Sphingomonas_sp_MAG_02_testmultiplegenomes (TheMEMOLab/SalmonMicrobialGenomeAtlas_SMGA): Starch and sucrose metabolism
Organism: an organism or community that the file does not name
17 reactions and 22 genes.

1. 1,4-beta-D-Glucan glucohydrolase, EC 3.2.1.21, 3.2.1.74
   cellobiose + H2O → 2 D-glucose  (cytosol)
   Genes: Sphingomonas_sp._MAG_02__testmultiplegenomes.RAST.CDS.844 or Sphingomonas_sp._MAG_02__testmultiplegenomes.RAST.CDS.675 or Sphingomonas_sp._MAG_02__testmultiplegenomes.RAST.CDS.1080 or Sphingomonas_sp._MAG_02__testmultiplegenomes.RAST.CDS.460 or Sphingomonas_sp._MAG_02__testmultiplegenomes.RAST.CDS.2809 or Sphingomonas_sp._MAG_02__testmultiplegenomes.RAST.CDS.1059 or Sphingomonas_sp._MAG_02__testmultiplegenomes.RAST.CDS.2654 or Sphingomonas_sp._MAG_02__testmultiplegenomes.RAST.CDS.1951

2. Maltose phosphorylase
   Maltose + phosphate ⇌ beta D-Glucose 1-phosphate + D-glucose  (cytosol)
   Genes: Sphingomonas_sp._MAG_02__testmultiplegenomes.RAST.CDS.3687

3. alpha,alpha-trehalose-phosphate synthase (UDP-forming), EC 2.4.1.15
   D-Glucose 6-phosphate + UDPglucose → H+ + alpha,alpha-Trehalose 6-phosphate + UDP  (cytosol)
   Genes: Sphingomonas_sp._MAG_02__testmultiplegenomes.RAST.CDS.2133

4. trehalose-phosphatase, EC 3.1.3.12
   H2O + alpha,alpha-Trehalose 6-phosphate → phosphate + Trehalose  (cytosol)
   Genes: Sphingomonas_sp._MAG_02__testmultiplegenomes.RAST.CDS.2135

5. Alpha, Alpha-Trehalase, EC 3.2.1.28
   H2O + Trehalose → 2 D-glucose  (cytosol)
   Genes: Sphingomonas_sp._MAG_02__testmultiplegenomes.RAST.CDS.736 or Sphingomonas_sp._MAG_02__testmultiplegenomes.RAST.CDS.2229

6. Amylomaltase (maltotriose), EC 2.4.1.25
   Maltose + maltotriose → D-glucose + Maltotetraose  (cytosol)
   Genes: Sphingomonas_sp._MAG_02__testmultiplegenomes.RAST.CDS.271 or Sphingomonas_sp._MAG_02__testmultiplegenomes.RAST.CDS.505

7. Amylomaltase (maltotetraose), EC 2.4.1.25
   Maltose + Maltotetraose → D-glucose + maltopentaose  (cytosol)
   Genes: Sphingomonas_sp._MAG_02__testmultiplegenomes.RAST.CDS.271 or Sphingomonas_sp._MAG_02__testmultiplegenomes.RAST.CDS.505

8. Amylomaltase (maltopentaose), EC 2.4.1.25
   Maltose + maltopentaose → D-glucose + Maltohexaose  (cytosol)
   Genes: Sphingomonas_sp._MAG_02__testmultiplegenomes.RAST.CDS.271 or Sphingomonas_sp._MAG_02__testmultiplegenomes.RAST.CDS.505

9. Amylomaltase (maltohexaose), EC 2.4.1.25
   Maltose + Maltohexaose → D-glucose + maltoheptaose  (cytosol)
   Genes: Sphingomonas_sp._MAG_02__testmultiplegenomes.RAST.CDS.505 or Sphingomonas_sp._MAG_02__testmultiplegenomes.RAST.CDS.271

10. Maltodextrin glucosidase (maltohexaose), EC 3.2.1.20
   H2O + Maltohexaose → D-glucose + maltopentaose  (cytosol)
   Genes: Sphingomonas_sp._MAG_02__testmultiplegenomes.RAST.CDS.150 or Sphingomonas_sp._MAG_02__testmultiplegenomes.RAST.CDS.2677 or Sphingomonas_sp._MAG_02__testmultiplegenomes.RAST.CDS.3544 or Sphingomonas_sp._MAG_02__testmultiplegenomes.RAST.CDS.3543

11. Maltodextrin glucosidase (maltopentaose), EC 3.2.1.20, 3.2.1.74
   H2O + maltopentaose → D-glucose + Maltotetraose  (cytosol)
   Genes: Sphingomonas_sp._MAG_02__testmultiplegenomes.RAST.CDS.3543 or Sphingomonas_sp._MAG_02__testmultiplegenomes.RAST.CDS.3544 or Sphingomonas_sp._MAG_02__testmultiplegenomes.RAST.CDS.2677 or Sphingomonas_sp._MAG_02__testmultiplegenomes.RAST.CDS.150

12. Maltodextrin phosphorylase (maltopentaose), EC 2.4.1.1
   maltopentaose + phosphate ⇌ D-Glucose 1-phosphate + Maltotetraose  (cytosol)
   Genes: Sphingomonas_sp._MAG_02__testmultiplegenomes.RAST.CDS.3687

13. Glucose-1-phosphate cytidylyltransferase (EC 2.7.7.33)
   CTP + D-Glucose 1-phosphate + H+ ⇌ CDPglucose + Diphosphate  (cytosol)
   Genes: Sphingomonas_sp._MAG_02__testmultiplegenomes.RAST.CDS.3553

14. Maltodextrin phosphorylase (maltohexaose), EC 2.4.1.1
   Maltohexaose + phosphate ⇌ D-Glucose 1-phosphate + maltopentaose  (cytosol)
   Genes: Sphingomonas_sp._MAG_02__testmultiplegenomes.RAST.CDS.3687

15. maltodextrin phosphorylase
   Maltotetraose + phosphate → D-Glucose 1-phosphate + maltotriose  (cytosol)
   Genes: Sphingomonas_sp._MAG_02__testmultiplegenomes.RAST.CDS.3687

16. Maltodextrin Glucosidase (Maltotriose), EC 3.2.1.20
   H2O + maltotriose → D-glucose + Maltose  (cytosol)
   Genes: Sphingomonas_sp._MAG_02__testmultiplegenomes.RAST.CDS.150 or Sphingomonas_sp._MAG_02__testmultiplegenomes.RAST.CDS.2677 or Sphingomonas_sp._MAG_02__testmultiplegenomes.RAST.CDS.3543 or Sphingomonas_sp._MAG_02__testmultiplegenomes.RAST.CDS.3544

17. Alpha-Glucosidase, EC 3.2.1.20
   H2O + Maltose → 2 D-glucose  (cytosol)
   Genes: (Sphingomonas_sp._MAG_02__testmultiplegenomes.RAST.CDS.150 or Sphingomonas_sp._MAG_02__testmultiplegenomes.RAST.CDS.2677 or Sphingomonas_sp._MAG_02__testmultiplegenomes.RAST.CDS.3543 or Sphingomonas_sp._MAG_02__testmultiplegenomes.RAST.CDS.3544) or (Sphingomonas_sp._MAG_02__testmultiplegenomes.RAST.CDS.511 or Sphingomonas_sp._MAG_02__testmultiplegenomes.RAST.CDS.3545)